# Lipopolysaccharide biosynthesis - Chlamydia muridarum Nigg3 clone G28.38.1
KEGG pathway cmg00540
Organism: Chlamydia muridarum Nigg3 clone G28.38.1 (Prokaryotes > Bacteria > Chlamydiota > Chlamydia)
Derived from the reference map by orthology, which does not show that the pathway is active here.
Class: Metabolism > Glycan biosynthesis and metabolism

Lipopolysaccharide (LPS) is the major component of the outer membrane of Gram-negative bacteria consisting of three domains: a hydrophobic anchor called lipid A, a non-repeating core oligosaccharide (OS) and a repetitive glycan polymer called O-antigen or O-polysaccharide (O-PS). The enzymes for the biosynthesis of lipid A are well conserved among Gram-negative bacterial species. The core OS connecting lipid A with O-antigen is divided into inner and outer parts. Five core types, K-12 and R1-R4, are identified in Escherichia coli, with the common inner part composed of Kdo (ketodeoxyoctulosonic acid) and Hep (heptose) residues and the outer part made of various sugar residues. O-antigen is the most variable part used for serotyping of pathogenic Escherichia coli, where about 170 types are known. All three domains are involved in toxicity, pathogenicity, antimicrobial resistance and other activities.

## KDO2-lipid A biosynthesis, Raetz pathway, LpxL-LpxM type (module M00060, partly present)
1) UDP-N-acetyl-alpha-D-glucosamine => UDP-3-O-(3-hydroxytetradecanoyl)-N-acetylglucosamine. (3R)-3-Hydroxytetradecanoyl-[acyl-carrier protein] + UDP-N-acetyl-alpha-D-glucosamine <=> Acyl-carrier protein + UDP-3-O-(3-hydroxytetradecanoyl)-N-acetylglucosamine (R04567, EC 2.3.1.129). Catalysed by UDP-N-acetylglucosamine acyltransferase: NC81_04150.
2) UDP-3-O-(3-hydroxytetradecanoyl)-N-acetylglucosamine => UDP-3-O-(3-hydroxytetradecanoyl)-D-glucosamine. UDP-3-O-(3-hydroxytetradecanoyl)-N-acetylglucosamine + H2O <=> UDP-3-O-(3-hydroxytetradecanoyl)-D-glucosamine + Acetate (R04587, EC 3.5.1.108). Catalysed by UDP-3-O-[3-hydroxymyristoyl] N-acetylglucosamine deacetylase: NC81_04160.
3) UDP-3-O-(3-hydroxytetradecanoyl)-D-glucosamine => UDP-2,3-bis(3-hydroxytetradecanoyl)glucosamine. UDP-3-O-(3-hydroxytetradecanoyl)-D-glucosamine + (3R)-3-Hydroxytetradecanoyl-[acyl-carrier protein] <=> UDP-2,3-bis(3-hydroxytetradecanoyl)glucosamine + Acyl-carrier protein (R04550, EC 2.3.1.191). Catalysed by UDP-3-O-[3-hydroxymyristoyl] glucosamine N-acyltransferase: NC81_02605.
4) UDP-2,3-bis(3-hydroxytetradecanoyl)glucosamine => Lipid X. Reaction R04549. No gene is listed for this step.
5) UDP-2,3-bis(3-hydroxytetradecanoyl)glucosamine + Lipid X => Lipid A disaccharide. UDP-2,3-bis(3-hydroxytetradecanoyl)glucosamine + Lipid X <=> UDP + Lipid A disaccharide (R04606, EC 2.4.1.182). Catalysed by lipid-A-disaccharide synthase: lpxB (NC81_03500).
6) Lipid A disaccharide => 2,3,2'3'-Tetrakis(3-hydroxytetradecanoyl)-D-glucosaminyl-1,6-beta-D-glucosamine 1,4'-bisphosphate. ATP + Lipid A disaccharide <=> ADP + 2,3,2'3'-Tetrakis(3-hydroxytetradecanoyl)-D-glucosaminyl-1,6-beta-D-glucosamine 1,4'-bisphosphate (R04657, EC 2.7.1.130). Catalysed by tetraacyldisaccharide 4'-kinase: NC81_03455.
7) 2,3,2'3'-Tetrakis(3-hydroxytetradecanoyl)-D-glucosaminyl-1,6-beta-D-glucosamine 1,4'-bisphosphate => 3-Deoxy-D-manno-octulosonyl-lipid IV(A). 2,3,2'3'-Tetrakis(3-hydroxytetradecanoyl)-D-glucosaminyl-1,6-beta-D-glucosamine 1,4'-bisphosphate + CMP-3-deoxy-D-manno-octulosonate <=> 3-Deoxy-D-manno-octulosonyl-lipid IV(A) + CMP (R04658, EC 2.4.99.12). Catalysed by 3-deoxy-D-manno-octulosonic-acid transferase: NC81_02410.
8) 3-Deoxy-D-manno-octulosonyl-lipid IV(A) => KDO2-lipid IVA. 3-Deoxy-D-manno-octulosonyl-lipid IV(A) + CMP-3-deoxy-D-manno-octulosonate <=> KDO2-lipid IVA + CMP (R05074, EC 2.4.99.13). Catalysed by 3-deoxy-D-manno-octulosonic-acid transferase: NC81_02410.
9) KDO2-lipid IVA => Lauroyl-KDO2-lipid IV(A). Dodecanoyl-[acyl-carrier protein] + KDO2-lipid IVA <=> Lauroyl-KDO2-lipid IV(A) + Acyl-carrier protein (R05146, EC 2.3.1.241). Catalysed by Kdo2-lipid IVA lauroyltransferase/acyltransferase: NC81_01405.
10) Lauroyl-KDO2-lipid IV(A) => KDO2-lipid A. Reaction R05075. No gene is listed for this step.

## Further reactions
- Octadecanoyl-[acyl-carrier protein] + H. pylori KDO2-lipid IVA <=> Stearoyl-KDO2-lipid IVA + Acyl-carrier protein (R12193, EC 2.3.1.-). Catalysed by Kdo2-lipid IVA lauroyltransferase/acyltransferase: NC81_01405.
- 3-Deoxy-D-manno-octulosonyl-lipid IV(A) + CMP-3-deoxy-D-manno-octulosonate <=> Di[3-deoxy-D-manno-octulosonyl]-lipid IV(A) + CMP (R06285, EC 2.4.99.13). Catalysed by 3-deoxy-D-manno-octulosonic-acid transferase: NC81_02410.
